# Pyruvate metabolism - Sphingobium sp. AntQ-1
KEGG pathway spag00620
Organism: Sphingobium sp. AntQ-1 (Prokaryotes > Bacteria > Alphaproteobacteria > Sphingobium)
Genes are placed on KEGG's reference pathway by orthology. The organism may not use every step.
Only part of this genome's gene assignments is listed here.
Class: Metabolism > Carbohydrate metabolism

Pyruvate oxidation, pyruvate => acetyl-CoA (module M00307, complete in this genome):
Step 1: Pyruvate + Thiamin diphosphate => 2-(alpha-Hydroxyethyl)thiamine diphosphate. Pyruvate + Thiamin diphosphate <=> 2-(alpha-Hydroxyethyl)thiamine diphosphate + CO2 (R00014, EC 1.2.4.1). Catalysed by pyruvate dehydrogenase E1 component subunit alpha: acoA (sphantq_00303); pyruvate dehydrogenase E1 component subunit beta: dxs_1 (sphantq_00302).
Step 2: 2-(alpha-Hydroxyethyl)thiamine diphosphate + Enzyme N6-(lipoyl)lysine <=> [Dihydrolipoyllysine-residue acetyltransferase] S-acetyldihydrolipoyllysine + Thiamin diphosphate (R03270, EC 1.2.4.1). Catalysed by pyruvate dehydrogenase E1 component subunit alpha: acoA; pyruvate dehydrogenase E1 component subunit beta: dxs_1.
Step 3: [Dihydrolipoyllysine-residue acetyltransferase] S-acetyldihydrolipoyllysine <=> Acetyl-CoA + Enzyme N6-(dihydrolipoyl)lysine. Acetyl-CoA + Enzyme N6-(dihydrolipoyl)lysine <=> CoA + [Dihydrolipoyllysine-residue acetyltransferase] S-acetyldihydrolipoyllysine (R02569, EC 2.3.1.12). Catalysed by pyruvate dehydrogenase E2 component (dihydrolipoyllysine-residue acetyltransferase): pdhC (sphantq_03642).
* Alternative to steps 1-3: Pyruvate => Acetyl-CoA. Pyruvate + CoA + NAD+ <=> Acetyl-CoA + CO2 + NADH + H+ (R00209, EC 1.2.1.104). Catalysed by pyruvate dehydrogenase E1 component subunit alpha: acoA; pyruvate dehydrogenase E1 component subunit beta: dxs_1; dihydrolipoyl dehydrogenase: lpd3 (sphantq_02647), lpd (sphantq_03640); pyruvate dehydrogenase E2 component (dihydrolipoyllysine-residue acetyltransferase): pdhC. Alternatively: 2 Reduced ferredoxin + Acetyl-CoA + CO2 + 2 H+ <=> 2 Oxidized ferredoxin + Pyruvate + CoA (R01196, EC 1.2.7.1). Catalysed by pyruvate-ferredoxin/flavodoxin oxidoreductase: nifJ (sphantq_00526). Alternatively: Pyruvate + CoA + Oxidized flavodoxin <=> Acetyl-CoA + CO2 + Reduced flavodoxin (R10866, EC 1.2.8.1). Catalysed by pyruvate-ferredoxin/flavodoxin oxidoreductase: nifJ.
Step 4: Enzyme N6-(dihydrolipoyl)lysine <=> Enzyme N6-(lipoyl)lysine. Enzyme N6-(dihydrolipoyl)lysine + NAD+ <=> Enzyme N6-(lipoyl)lysine + NADH + H+ (R07618, EC 1.8.1.4). Catalysed by dihydrolipoyl dehydrogenase: lpd3, lpd.

Phosphate acetyltransferase-acetate kinase pathway, acetyl-CoA => acetate (module M00579, complete in this genome):
Step 1: Acetyl-CoA <=> Acetyl phosphate. Acetyl-CoA + Orthophosphate <=> CoA + Acetyl phosphate (R00230, EC 2.3.1.8). Catalysed by phosphate acetyltransferase: sphantq_00577.
Step 2: Acetyl phosphate <=> Acetate. ATP + Acetate <=> ADP + Acetyl phosphate (R00315, EC 2.7.2.1). Catalysed by acetate kinase: ackA_1 (sphantq_00578), ackA_2 (sphantq_04207).

CAM (Crassulacean acid metabolism), dark (module M00168, complete in this genome):
Step 1: Phosphoenolpyruvate + CO2 => Oxaloacetate. Orthophosphate + Oxaloacetate <=> H2O + Phosphoenolpyruvate + CO2 (R00345, EC 4.1.1.31). Catalysed by phosphoenolpyruvate carboxylase: ppc (sphantq_02246).
Step 2: Oxaloacetate <=> (S)-Malate. (S)-Malate + NAD+ <=> Oxaloacetate + NADH + H+ (R00342, EC 1.1.1.37). Catalysed by malate dehydrogenase: mdh (sphantq_02643).

CAM (Crassulacean acid metabolism), light (module M00169, complete in this genome):
Step 1: (S)-Malate <=> Pyruvate + CO2. (S)-Malate + NADP+ <=> Pyruvate + CO2 + NADPH + H+ (R00216, EC 1.1.1.40). Catalysed by malate dehydrogenase (oxaloacetate-decarboxylating)(NADP+): maeB (sphantq_00225), tme_1 (sphantq_00636), tme_2 (sphantq_02008).
Step 2: Pyruvate <=> Phosphoenolpyruvate. ATP + Pyruvate + Orthophosphate <=> AMP + Phosphoenolpyruvate + Diphosphate (R00206, EC 2.7.9.1). Catalysed by pyruvate, orthophosphate dikinase: ppdK (sphantq_00124).

Further reactions:
* Pyruvate <=> Phosphoenolpyruvate. ATP + Pyruvate + H2O <=> AMP + Phosphoenolpyruvate + Orthophosphate (R00199, EC 2.7.9.2). Catalysed by pyruvate, water dikinase: ppsA (sphantq_00487).
* Phosphoenolpyruvate => Pyruvate. ATP + Pyruvate <=> ADP + Phosphoenolpyruvate (R00200, EC 2.7.1.40). Catalysed by pyruvate kinase: ttuE (sphantq_01210).
* Acetyl phosphate => Acetate. Acetyl phosphate + H2O <=> Acetate + Orthophosphate (R00317, EC 3.6.1.7). Catalysed by acylphosphatase: yccX (sphantq_03513).
* Acetate <=> Acetyl-CoA. ATP + Acetate + CoA <=> ADP + Acetyl-CoA + Orthophosphate (R00229, EC 6.2.1.13). Catalysed by acetate---CoA ligase (ADP-forming): FCS1_1 (sphantq_03984), FCS1_2 (sphantq_04481).
* Acetate <=> Acetyl adenylate. ATP + Acetate <=> Diphosphate + Acetyl adenylate (R00316, EC 6.2.1.1). Catalysed by acetyl-CoA synthetase: acsA (sphantq_01645).
* Acetyl adenylate <=> Acetyl-CoA. Acetyl adenylate + CoA <=> AMP + Acetyl-CoA (R00236, EC 6.2.1.1). Catalysed by acetyl-CoA synthetase: acsA.
* Acetyl-CoA => Acetoacetyl-CoA. 2 Acetyl-CoA <=> CoA + Acetoacetyl-CoA (R00238, EC 2.3.1.9). Catalysed by acetyl-CoA C-acetyltransferase: bktB_1 (sphantq_00647), fadA_2 (sphantq_03025), sphantq_03265, fadA_5 (sphantq_03350).
* Acetyl-CoA => (S)-Malate. (S)-Malate + CoA <=> Acetyl-CoA + H2O + Glyoxylate (R00472, EC 2.3.3.9). Catalysed by malate synthase: glcB (sphantq_00223).
* Acetate <=> Acetyl-CoA. Succinyl-CoA + Acetate <=> Acetyl-CoA + Succinate (R10343, EC 2.8.3.18). Catalysed by succinyl-CoA:acetate CoA-transferase: sphantq_00543.
* Acetyl-CoA => Malonyl-CoA. ATP + Acetyl-CoA + HCO3- <=> ADP + Orthophosphate + Malonyl-CoA (R00742, EC 6.4.1.2). Catalysed by acetyl-CoA carboxylase, biotin carboxylase subunit: accC_1 (sphantq_02653), accC_2 (sphantq_03293); acetyl-CoA carboxylase carboxyl transferase subunit beta: accD (sphantq_00190); acetyl-CoA carboxylase biotin carboxyl carrier protein: accB_2 (sphantq_03271), accB_3 (sphantq_03292).
* Acetyl-CoA => alpha-Isopropylmalate. alpha-Isopropylmalate + CoA <=> Acetyl-CoA + 3-Methyl-2-oxobutanoic acid + H2O (R01213, EC 2.3.3.13). Catalysed by 2-isopropylmalate synthase: leuA (sphantq_00292).
* (R)-Lactate <=> Pyruvate. (R)-Lactate + NAD+ <=> Pyruvate + NADH + H+ (R00704, EC 1.1.1.28). Catalysed by D-lactate dehydrogenase: ldhA (sphantq_00486).
* Oxaloacetate <=> Phosphoenolpyruvate. ATP + Oxaloacetate <=> ADP + Phosphoenolpyruvate + CO2 (R00341, EC 4.1.1.49). Catalysed by phosphoenolpyruvate carboxykinase (ATP): pckA_1 (sphantq_00628), pckA_2 (sphantq_02738).
* Phosphoenolpyruvate => Pyruvate. Nucleoside triphosphate + Pyruvate <=> NDP + Phosphoenolpyruvate (R02320, EC 2.7.1.40). Catalysed by pyruvate kinase: ttuE.
* Oxaloacetate => Pyruvate. Oxaloacetate + 2 Sodium cation <=> Pyruvate + CO2 + 2 Sodium cation (R12212, EC 7.2.4.2). Catalysed by oxaloacetate decarboxylase (Na+ extruding) subunit alpha: cfiA (sphantq_03272).
* (S)-Malate <=> Fumarate. (S)-Malate <=> Fumarate + H2O (R01082, EC 4.2.1.2). Catalysed by fumarate hydratase, class I: fumB (sphantq_01835); fumarate hydratase, class II: fumC (sphantq_01504).
* Ethanol <=> Acetaldehyde. Ethanol + NADP+ <=> Acetaldehyde + NADPH + H+ (R00746, EC 1.1.1.2). Catalysed by alcohol dehydrogenase (NADP+): yahK (sphantq_03697).
* Acetaldehyde <=> Acetyl-CoA. Acetaldehyde + CoA + NAD+ <=> Acetyl-CoA + NADH + H+ (R00228, EC 1.2.1.10). Catalysed by acetaldehyde dehydrogenase: mhpF (sphantq_04433).
* Acetaldehyde <=> Acetate. Acetaldehyde + NAD+ + H2O <=> Acetate + NADH + H+ (R00710, EC 1.2.1.3). Catalysed by aldehyde dehydrogenase (NAD+): betB (sphantq_03240), puuC (sphantq_03963), geoB (sphantq_04024).
* Acetaldehyde <=> Acetate. Acetaldehyde + NADP+ + H2O <=> Acetate + NADPH + H+ (R00711, EC 1.2.1.-). Catalysed by aldehyde dehydrogenase: adh_2 (sphantq_02132), aldB (sphantq_04193).
* Ethanol <=> Acetaldehyde. Ethanol + NAD+ <=> Acetaldehyde + NADH + H+ (R00754, EC 1.1.1.1). Catalysed by alcohol dehydrogenase: adh_3 (sphantq_04485); S-(hydroxymethyl)glutathione dehydrogenase / alcohol dehydrogenase: flhA_2 (sphantq_03991).
* (R)-S-Lactoylglutathione => (R)-Lactate. (R)-S-Lactoylglutathione + H2O <=> Glutathione + (R)-Lactate (R01736, EC 3.1.2.6). Catalysed by hydroxyacylglutathione hydrolase: gloB_2 (sphantq_01810), gloC (sphantq_01818).
* (R)-Lactaldehyde <=> Methylglyoxal. (R)-Lactaldehyde + NAD+ <=> Methylglyoxal + NADH + H+ (R02527, EC 1.1.1.79). Catalysed by glyoxylate/hydroxypyruvate reductase: ghrA (sphantq_03976).
* (R)-S-Lactoylglutathione <=> Methylglyoxal. (R)-S-Lactoylglutathione <=> Glutathione + Methylglyoxal (R02530, EC 4.4.1.5). Catalysed by lactoylglutathione lyase: gloA (sphantq_01809).
* Ethanol <=> Acetaldehyde. Ethanol + 2 Ferricytochrome c <=> 2 Ferrocytochrome c + Acetaldehyde + 2 H+ (R05198, EC 1.1.2.8). Catalysed by alcohol dehydrogenase (cytochrome c): qedA (sphantq_02127).

Modules complete in this genome:
* Phosphate acetyltransferase-acetate kinase pathway, acetyl-CoA => acetate (M00579)
* CAM (Crassulacean acid metabolism), dark (M00168)
* Pyruvate oxidation, pyruvate => acetyl-CoA (M00307)
* CAM (Crassulacean acid metabolism), light (M00169)
